BiGGr 562_46742: Reactions with no subsystem (part 4 of 4)
Organism: Escherichia coli (genome 562.46742)
578 reactions and 253 genes.

440. Cardiolipin hydrolase (periplasm, n-C18:1)
   Cardiolipin (tetraoctadec-11-enoyl, n-C18:1) + water -> hydron + 1,2-dioctadec-11-enoyl-sn-glycerol 3-phosphate + Phosphatidylglycerol (dioctadec-11-enoyl, n-C18:1)  (periplasm)

441. Phospholipase A1 (phosphatidate, n-C18:1) (periplasm)
   water + 1,2-dioctadec-11-enoyl-sn-glycerol 3-phosphate -> 2-octadec-11-enoyl-sn-glycerol 3-phosphate + oleate  (periplasm)
   Genes: JKJIHJFK_05346

442. Phospholipase A2 (phosphatidate, n-C18:1) (periplasm)
   water + 1,2-dioctadec-11-enoyl-sn-glycerol 3-phosphate -> 1-octadec-11-enoyl-sn-glycerol 3-phosphate + hydron + oleate  (periplasm)
   Genes: JKJIHJFK_05346

443. Lysophospholipase L1 (2-acylglycerophosphotidate, n-C18:1) (periplasm)
   1-octadec-11-enoyl-sn-glycerol 3-phosphate + water -> sn-glycerol 3-phosphate(2-) + hydron + oleate  (periplasm)
   Genes: JKJIHJFK_04210

444. Phosphatidate phosphatase (periplasmic, n-C18:1)
   water + 1,2-dioctadec-11-enoyl-sn-glycerol 3-phosphate -> 1,2-di-[(11Z)-octadecenoyl]glycerol + hydrogenphosphate  (periplasm)
   Genes: JKJIHJFK_02863

445. Phospholipase A1 (phosphatidylglycerol, n-C18:1) (periplasm)
   water + Phosphatidylglycerol (dioctadec-11-enoyl, n-C18:1) -> 2-Acyl-sn-glycero-3-phosphoglycerol (n-C18:1) + hydron + oleate  (periplasm)
   Genes: JKJIHJFK_05346

446. Phospholipase A2 (phosphatidylglycerol, n-C18:1) (periplasm)
   water + Phosphatidylglycerol (dioctadec-11-enoyl, n-C18:1) -> 1-Acyl-sn-glycero-3-phosphoglycerol (n-C18:1) + hydron + oleate  (periplasm)
   Genes: JKJIHJFK_05346

447. Lysophospholipase L1 (2-acylglycerophosphoglycerol, n-C18:1) (periplasm)
   1-Acyl-sn-glycero-3-phosphoglycerol (n-C18:1) + water -> sn-glycero-3-phosphoglycerol(1-) + hydron + oleate  (periplasm)
   Genes: JKJIHJFK_04210

448. Cardiolipin synthase (periplasmic, n-C12:0)
   2 Phosphatidylglycerol (didodecanoyl, n-C12:0) <-> Cardiolipin (tetradodecanoyl, n-C12:0) + glycerol  (periplasm)
   Genes: JKJIHJFK_03890 or JKJIHJFK_02962

449. Cardiolipin hydrolase (periplasm, n-C12:0)
   Cardiolipin (tetradodecanoyl, n-C12:0) + water -> hydron + 1,2-didodecanoyl-sn-glycerol 3-phosphate + Phosphatidylglycerol (didodecanoyl, n-C12:0)  (periplasm)

450. Phosphatidate phosphatase (periplasmic, n-C12:0)
   water + 1,2-didodecanoyl-sn-glycerol 3-phosphate -> 1,2-dilauroyl-sn-glycerol + hydrogenphosphate  (periplasm)
   Genes: JKJIHJFK_02863

451. Phospholipase A2 (phosphatidate, n-C12:0) (periplasm)
   water + 1,2-didodecanoyl-sn-glycerol 3-phosphate -> 1-lauroyl-sn-glycerol 3-phosphate(2-) + dodecanoate + hydron  (periplasm)
   Genes: JKJIHJFK_05346

452. Phospholipase A1 (phosphatidate, n-C12:0) (periplasm)
   water + 1,2-didodecanoyl-sn-glycerol 3-phosphate -> 2-dodecanoyl-sn-glycerol 3-phosphate + dodecanoate  (periplasm)
   Genes: JKJIHJFK_05346

453. Phospholipase A1 (phosphatidylglycerol, n-C12:0) (periplasm)
   water + Phosphatidylglycerol (didodecanoyl, n-C12:0) -> 2-Acyl-sn-glycero-3-phosphoglycerol (n-C12:0) + dodecanoate + hydron  (periplasm)
   Genes: JKJIHJFK_05346

454. Phospholipase A2 (phosphatidylglycerol, n-C12:0) (periplasm)
   water + Phosphatidylglycerol (didodecanoyl, n-C12:0) -> 1-Acyl-sn-glycero-3-phosphoglycerol (n-C12:0) + dodecanoate + hydron  (periplasm)
   Genes: JKJIHJFK_05346

455. Lysophospholipase L1 (2-acylglycerophosphoglycerol, n-C12:0) (periplasm)
   1-Acyl-sn-glycero-3-phosphoglycerol (n-C12:0) + water -> dodecanoate + sn-glycero-3-phosphoglycerol(1-) + hydron  (periplasm)
   Genes: JKJIHJFK_04210

456. Cardiolipin synthase (periplasmic, n-C16:0)
   2 Phosphatidylglycerol (dihexadecanoyl, n-C16:0) <-> Cardiolipin (tetrahexadecanoyl, n-C16:0) + glycerol  (periplasm)
   Genes: JKJIHJFK_03890 or JKJIHJFK_02962

457. Cardiolipin hydrolase (periplasm, n-C16:0)
   Cardiolipin (tetrahexadecanoyl, n-C16:0) + water -> hydron + 1,2-dihexadecanoyl-sn-glycerol-3-phosphate(2-) + Phosphatidylglycerol (dihexadecanoyl, n-C16:0)  (periplasm)

458. Apolipoprotein N-acyltransferase (phosphatidylglycerol, periplasm)
   Applipoprotein + Phosphatidylglycerol (dihexadecanoyl, n-C16:0) -> 2-Acyl-sn-glycero-3-phosphoglycerol (n-C16:0) + Lipoprotein  (periplasm)
   Genes: JKJIHJFK_02322 and JKJIHJFK_04069

459. Phospholipase A2 (phosphatidylglycerol, n-C16:0) (periplasm)
   water + Phosphatidylglycerol (dihexadecanoyl, n-C16:0) -> 1-hexadecanoyl-sn-glycero-3-phospho-(1'-sn-glycerol)(1-) + hydron + hexadecanoate  (periplasm)
   Genes: JKJIHJFK_05346

460. Phospholipase A1 (phosphatidylglycerol, n-C16:0) (periplasm)
   water + Phosphatidylglycerol (dihexadecanoyl, n-C16:0) -> 2-Acyl-sn-glycero-3-phosphoglycerol (n-C16:0) + hydron + hexadecanoate  (periplasm)
   Genes: JKJIHJFK_05346

461. Phospholipase A1 (phosphatidate, n-C16:0) (periplasm)
   water + 1,2-dihexadecanoyl-sn-glycerol-3-phosphate(2-) -> 2-hexadecanoyl-sn-glycerol 3-phosphate + hexadecanoate  (periplasm)
   Genes: JKJIHJFK_05346

462. Cardiolipin synthase (periplasmic, n-C16:1)
   2 Phosphatidylglycerol (dihexadec-9-enoyl, n-C16:1) <-> Cardiolipin (tetrahexadec-9-enoyl, n-C16:1) + glycerol  (periplasm)
   Genes: JKJIHJFK_02962 or JKJIHJFK_03890

463. Cardiolipin hydrolase (periplasm, n-C16:1)
   Cardiolipin (tetrahexadec-9-enoyl, n-C16:1) + water -> hydron + 1,2-dihexadec-9-enoyl-sn-glycerol 3-phosphate + Phosphatidylglycerol (dihexadec-9-enoyl, n-C16:1)  (periplasm)

464. Phosphatidate phosphatase (periplasmic, n-C16:1)
   water + 1,2-dihexadec-9-enoyl-sn-glycerol 3-phosphate -> 1,2-di-palmitoleoyl-2-sn-glycerol + hydrogenphosphate  (periplasm)
   Genes: JKJIHJFK_02863

465. Phospholipase A2 (phosphatidate, n-C16:1) (periplasm)
   water + 1,2-dihexadec-9-enoyl-sn-glycerol 3-phosphate -> 1-hexadec-9-enoyl-sn-glycerol 3-phosphate + hydron + palmitoleate  (periplasm)
   Genes: JKJIHJFK_05346

466. Lysophospholipase L1 (2-acylglycerophosphotidate, n-C16:1) (periplasm)
   1-hexadec-9-enoyl-sn-glycerol 3-phosphate + water -> sn-glycerol 3-phosphate(2-) + hydron + palmitoleate  (periplasm)
   Genes: JKJIHJFK_04210

467. Phospholipase A1 (phosphatidate, n-C16:1) (periplasm)
   water + 1,2-dihexadec-9-enoyl-sn-glycerol 3-phosphate -> 2-hexadec-9-enoyl-sn-glycerol 3-phosphate + palmitoleate  (periplasm)
   Genes: JKJIHJFK_05346

468. Phospholipase A1 (phosphatidylglycerol, n-C16:1) (periplasm)
   water + Phosphatidylglycerol (dihexadec-9-enoyl, n-C16:1) -> 2-Acyl-sn-glycero-3-phosphoglycerol (n-C16:1) + hydron + palmitoleate  (periplasm)
   Genes: JKJIHJFK_05346

469. Phospholipase A2 (phosphatidylglycerol, n-C16:1) (periplasm)
   water + Phosphatidylglycerol (dihexadec-9-enoyl, n-C16:1) -> 1-Acyl-sn-glycero-3-phosphoglycerol (n-C16:1) + hydron + palmitoleate  (periplasm)
   Genes: JKJIHJFK_05346

470. Lysophospholipase L1 (2-acylglycerophosphoglycerol, n-C16:1) (periplasm)
   1-Acyl-sn-glycero-3-phosphoglycerol (n-C16:1) + water -> sn-glycero-3-phosphoglycerol(1-) + hydron + palmitoleate  (periplasm)
   Genes: JKJIHJFK_04210

471. Cardiolipin synthase (periplasmic, n-C14:1)
   2 Phosphatidylglycerol (ditetradec-7-enoyl, n-C14:1) <-> Cardiolipin (tetratetradec-7-enoyl, n-C14:1) + glycerol  (periplasm)
   Genes: JKJIHJFK_02962 or JKJIHJFK_03890

472. Cardiolipin hydrolase (periplasm, n-C14:1)
   Cardiolipin (tetratetradec-7-enoyl, n-C14:1) + water -> hydron + 1,2-ditetradec-7-enoyl-sn-glycerol 3-phosphate + Phosphatidylglycerol (ditetradec-7-enoyl, n-C14:1)  (periplasm)

473. Phosphatidate phosphatase (periplasmic, n-C14:1)
   water + 1,2-ditetradec-7-enoyl-sn-glycerol 3-phosphate -> 1,2-di-(7Z-tetradecenoyl)-sn-glycerol + hydrogenphosphate  (periplasm)
   Genes: JKJIHJFK_02863

474. Phospholipase A2 (phosphatidate, n-C14:1) (periplasm)
   water + 1,2-ditetradec-7-enoyl-sn-glycerol 3-phosphate -> 1-tetradec-7-enoyl-sn-glycerol 3-phosphate + hydron + myristoleate  (periplasm)
   Genes: JKJIHJFK_05346

475. Lysophospholipase L1 (2-acylglycerophosphotidate, n-C14:1) (periplasm)
   1-tetradec-7-enoyl-sn-glycerol 3-phosphate + water -> sn-glycerol 3-phosphate(2-) + hydron + myristoleate  (periplasm)
   Genes: JKJIHJFK_04210

476. Phospholipase A1 (phosphatidate, n-C14:1) (periplasm)
   water + 1,2-ditetradec-7-enoyl-sn-glycerol 3-phosphate -> 2-tetradec-7-enoyl-sn-glycerol 3-phosphate + myristoleate  (periplasm)
   Genes: JKJIHJFK_05346

477. Phospholipase A1 (phosphatidylglycerol, n-C14:1) (periplasm)
   water + Phosphatidylglycerol (ditetradec-7-enoyl, n-C14:1) -> 2-Acyl-sn-glycero-3-phosphoglycerol (n-C14:1) + hydron + myristoleate  (periplasm)
   Genes: JKJIHJFK_05346

478. Phospholipase A2 (phosphatidylglycerol, n-C14:1) (periplasm)
   water + Phosphatidylglycerol (ditetradec-7-enoyl, n-C14:1) -> 1-Acyl-sn-glycero-3-phosphoglycerol (n-C14:1) + hydron + myristoleate  (periplasm)
   Genes: JKJIHJFK_05346

479. Lysophospholipase L1 (2-acylglycerophosphoglycerol, n-C14:1) (periplasm)
   1-Acyl-sn-glycero-3-phosphoglycerol (n-C14:1) + water -> sn-glycero-3-phosphoglycerol(1-) + hydron + myristoleate  (periplasm)
   Genes: JKJIHJFK_04210

480. Phosphatidylglycerol phosphate phosphatase (periplasm, n-C14:1)
   water + Phosphatidylglycerophosphate (ditetradec-7-enoyl, n-C14:1) -> Phosphatidylglycerol (ditetradec-7-enoyl, n-C14:1) + hydrogenphosphate  (periplasm)
   Genes: JKJIHJFK_04296 or JKJIHJFK_02863

481. Phosphatidylglycerol phosphate phosphatase (periplasm, n-C16:0)
   water + Phosphatidylglycerophosphate (dihexadecanoyl, n-C16:0) -> Phosphatidylglycerol (dihexadecanoyl, n-C16:0) + hydrogenphosphate  (periplasm)
   Genes: JKJIHJFK_04296 or JKJIHJFK_02863

482. Phosphatidylglycerol phosphate phosphatase (periplasm, n-C18:0)
   water + Phosphatidylglycerophosphate (dioctadecanoyl, n-C18:0) -> Phosphatidylglycerol (dioctadecanoyl, n-C18:0) + hydrogenphosphate  (periplasm)
   Genes: JKJIHJFK_04296 or JKJIHJFK_02863

483. Lysophospholipase L2 (2-acylglycerophosphotidate, n-C14:1)
   2-tetradec-7-enoyl-sn-glycerol 3-phosphate + water -> sn-glycerol 3-phosphate(2-) + 2 hydron + myristoleate  (cytosol)
   Genes: JKJIHJFK_05342

484. Phosphatidylglycerol synthase (n-C16:0)
   CDP-dipalmitoyl-sn-glycerol(2-) + sn-glycerol 3-phosphate(2-) -> cytidine 5'-monophosphate(2-) + hydron + Phosphatidylglycerophosphate (dihexadecanoyl, n-C16:0)  (cytosol)
   Genes: JKJIHJFK_02053

485. Phosphatidylglycerol phosphate phosphatase (n-C16:0)
   water + Phosphatidylglycerophosphate (dihexadecanoyl, n-C16:0) -> Phosphatidylglycerol (dihexadecanoyl, n-C16:0) + hydrogenphosphate  (cytosol)
   Genes: JKJIHJFK_04296 or JKJIHJFK_02863

486. Murein crosslinking transpeptidase 1A:(A2pm->D-ala) (periplasm)
   Two linked disacharide pentapeptide murein units (uncrosslinked, middle of chain) -> D-alanine + Two disacharide linked murein units, pentapeptide crosslinked tetrapeptide (A2pm->D-ala) (middle of chain)  (periplasm)
   Genes: (JKJIHJFK_04092 and JKJIHJFK_04675 and JKJIHJFK_00444) or (JKJIHJFK_04092 and JKJIHJFK_04675 and JKJIHJFK_04612)

487. Murein D,D-carboxypeptidase (murein5px4p) (periplasm)
   water + Two disacharide linked murein units, pentapeptide crosslinked tetrapeptide (A2pm->D-ala) (middle of chain) -> D-alanine + Two disacharide linked murein units, tetrapeptide corsslinked tetrapeptide (A2pm->D-ala) (middle of chain)  (periplasm)
   Genes: JKJIHJFK_04095 or JKJIHJFK_00631 or JKJIHJFK_03836 or JKJIHJFK_01895 or JKJIHJFK_04342 or JKJIHJFK_01402

488. Murein D,D-endopeptidase (murein4px4p) (periplasm)
   water + Two disacharide linked murein units, tetrapeptide corsslinked tetrapeptide (A2pm->D-ala) (middle of chain) -> Two linked disacharide tetrapeptide murein units (uncrosslinked, middle of chain)  (periplasm)
   Genes: JKJIHJFK_00631 or JKJIHJFK_01499 or JKJIHJFK_01695 or JKJIHJFK_02345 or JKJIHJFK_02137 or JKJIHJFK_01648 or JKJIHJFK_04342

489. Murein lytic transglycosylase (murein4p4p) (periplasm)
   Two linked disacharide tetrapeptide murein units (uncrosslinked, middle of chain) -> 2 N-Acetyl-D-glucosamine(anhydrous)N-Acetylmuramyl-tetrapeptide  (periplasm)
   Genes: JKJIHJFK_00846 or JKJIHJFK_04769 or JKJIHJFK_01017 or JKJIHJFK_01134 or JKJIHJFK_03026 or JKJIHJFK_01275 or JKJIHJFK_04550 or JKJIHJFK_03227

490. N-Acetyl-D-glucosamine(anhydrous)N-Acetylmuramyl-tetrapeptide amidase (periplasm)
   N-Acetyl-D-glucosamine(anhydrous)N-Acetylmuramyl-tetrapeptide + water -> L-alanine-D-glutamate-meso-2,6-diaminoheptanedioate-D-alanine + N-Acetyl-D-glucosamine(anhydrous)N-Acetylmuramic acid  (periplasm)
   Genes: JKJIHJFK_01013 or JKJIHJFK_04973 or JKJIHJFK_01397 or JKJIHJFK_03802

491. Tetrapeptide L,D-carboxypeptidase (periplasm)
   L-alanine-D-glutamate-meso-2,6-diaminoheptanedioate-D-alanine + water -> L-alanine-D-glutamate-meso-2,6-diaminoheptanedioate + D-alanine  (periplasm)
   Genes: JKJIHJFK_01648

492. N-Acetyl-D-glucosamine(anhydrous)N-Acetylmuramyl-tetrapeptide L,D-carboxypeptidase (periplasmic)
   N-Acetyl-D-glucosamine(anhydrous)N-Acetylmuramyl-tetrapeptide + water -> D-alanine + N-Acetyl-D-glucosamine(anhydrous)N-Acetylmuramyl-tripeptide  (periplasm)
   Genes: JKJIHJFK_01648

493. N-Acetyl-D-glucosamine(anhydrous)N-Acetylmuramyl-tripeptide amidase (periplasm)
   N-Acetyl-D-glucosamine(anhydrous)N-Acetylmuramyl-tripeptide + water -> L-alanine-D-glutamate-meso-2,6-diaminoheptanedioate + N-Acetyl-D-glucosamine(anhydrous)N-Acetylmuramic acid  (periplasm)
   Genes: JKJIHJFK_04973 or JKJIHJFK_01397 or JKJIHJFK_01013 or JKJIHJFK_03802

494. Murein L,D-carboxypeptidase (murein4p4p) (periplasm)
   water + Two linked disacharide tetrapeptide murein units (uncrosslinked, middle of chain) -> D-alanine + Two linked disacharide tetrapeptide and tripeptide murein units (uncrosslinked, middle of chain)  (periplasm)
   Genes: JKJIHJFK_03746 or JKJIHJFK_01921 or JKJIHJFK_03211 or JKJIHJFK_02321 or JKJIHJFK_03860

495. Murein L,D-carboxypeptidase (murein4p3p) (periplasm)
   water + Two linked disacharide tetrapeptide and tripeptide murein units (uncrosslinked, middle of chain) -> D-alanine + Two linked disacharide tripeptide murein units (uncrosslinked, middle of chain)  (periplasm)
   Genes: JKJIHJFK_03211 or JKJIHJFK_03860 or JKJIHJFK_01921 or JKJIHJFK_02321 or JKJIHJFK_03746

496. Murein lytic transglycosylase (murein3p3p) (periplasm)
   Two linked disacharide tripeptide murein units (uncrosslinked, middle of chain) -> 2 N-Acetyl-D-glucosamine(anhydrous)N-Acetylmuramyl-tripeptide  (periplasm)
   Genes: JKJIHJFK_04769 or JKJIHJFK_01017 or JKJIHJFK_01134 or JKJIHJFK_03026 or JKJIHJFK_00846 or JKJIHJFK_01275 or JKJIHJFK_04550 or JKJIHJFK_03227

497. Murein lytic transglycosylase (murein4p3p) (periplasm)
   Two linked disacharide tetrapeptide and tripeptide murein units (uncrosslinked, middle of chain) -> N-Acetyl-D-glucosamine(anhydrous)N-Acetylmuramyl-tripeptide + N-Acetyl-D-glucosamine(anhydrous)N-Acetylmuramyl-tetrapeptide  (periplasm)
   Genes: JKJIHJFK_00846 or JKJIHJFK_04769 or JKJIHJFK_01017 or JKJIHJFK_01134 or JKJIHJFK_03026 or JKJIHJFK_01275 or JKJIHJFK_04550 or JKJIHJFK_03227

498. Murein L,D-carboxypeptidase (murein5px4p) (periplasm)
   water + Two disacharide linked murein units, pentapeptide crosslinked tetrapeptide (A2pm->D-ala) (middle of chain) -> D-alanyl-D-alanine zwitterion + Two disacharide linked murein units, tripeptide crosslinked tetrapeptide (A2pm->D-ala) (middle of chain)  (periplasm)
   Genes: JKJIHJFK_03746 or JKJIHJFK_01921 or JKJIHJFK_03211 or JKJIHJFK_02321 or JKJIHJFK_03860

499. Murein D,D-endopeptidase (murein3px4p) (periplasm)
   water + Two disacharide linked murein units, tripeptide crosslinked tetrapeptide (A2pm->D-ala) (middle of chain) -> Two linked disacharide tetrapeptide and tripeptide murein units (uncrosslinked, middle of chain)  (periplasm)
   Genes: JKJIHJFK_00631 or JKJIHJFK_01499 or JKJIHJFK_01695 or JKJIHJFK_02345 or JKJIHJFK_02137 or JKJIHJFK_01648 or JKJIHJFK_04342

500. Murein D,D-endopeptidase (murein5px4p) (periplasm)
   water + Two disacharide linked murein units, pentapeptide crosslinked tetrapeptide (A2pm->D-ala) (middle of chain) -> Two linked disacharide pentapeptide and tetrapeptide murein units (uncrosslinked, middle of chain)  (periplasm)
   Genes: JKJIHJFK_00631 or JKJIHJFK_01499 or JKJIHJFK_01695 or JKJIHJFK_01648 or JKJIHJFK_04342 or JKJIHJFK_02345 or JKJIHJFK_02137

501. Murein D,D-carboxypeptidase (murein5p4p) (periplasm)
   water + Two linked disacharide pentapeptide and tetrapeptide murein units (uncrosslinked, middle of chain) -> D-alanine + Two linked disacharide tetrapeptide murein units (uncrosslinked, middle of chain)  (periplasm)
   Genes: JKJIHJFK_04095 or JKJIHJFK_00631 or JKJIHJFK_03836 or JKJIHJFK_01895 or JKJIHJFK_01402 or JKJIHJFK_04342

502. Murein crosslinking transpeptidase 1A:(A2pm->D-ala) (periplasm)
   Three linked disacharide pentapeptide murein units (uncrosslinked, middle of chain) -> 2 D-alanine + Three disacharide linked murein units (pentapeptide crosslinked tetrapeptide (A2pm->D-ala) tetrapeptide corsslinked tetrapeptide (A2pm->D-ala)) (middle of chain)  (periplasm)
   Genes: (JKJIHJFK_04092 and JKJIHJFK_04675 and JKJIHJFK_00444) or (JKJIHJFK_04092 and JKJIHJFK_04675 and JKJIHJFK_04612)

503. Murein D,D-carboxypeptidase (murein5px4px4p) (periplasm)
   water + Three disacharide linked murein units (pentapeptide crosslinked tetrapeptide (A2pm->D-ala) tetrapeptide corsslinked tetrapeptide (A2pm->D-ala)) (middle of chain) -> D-alanine + Three disacharide linked murein units (tetrapeptide crosslinked tetrapeptide (A2pm->D-ala) & tetrapeptide corsslinked tetrapeptide (A2pm->D-ala)) (middle of chain)  (periplasm)
   Genes: JKJIHJFK_04095 or JKJIHJFK_00631 or JKJIHJFK_03836 or JKJIHJFK_01895 or JKJIHJFK_01402 or JKJIHJFK_04342

504. Murein D,D-endopeptidase (murein4px4px4p) (periplasm)
   water + Three disacharide linked murein units (tetrapeptide crosslinked tetrapeptide (A2pm->D-ala) & tetrapeptide corsslinked tetrapeptide (A2pm->D-ala)) (middle of chain) -> Three disacharide linked murein units (tetrapeptide crosslinked tetrapeptide (A2pm->D-ala), one uncrosslinked tetrapaptide) (middle of chain)  (periplasm)
   Genes: JKJIHJFK_00631 or JKJIHJFK_01499 or JKJIHJFK_01695 or JKJIHJFK_04342 or JKJIHJFK_01648 or JKJIHJFK_02345 or JKJIHJFK_02137

505. Murein lytic transglycosylase (murein4px4p4p) (periplasm)
   Three disacharide linked murein units (tetrapeptide crosslinked tetrapeptide (A2pm->D-ala), one uncrosslinked tetrapaptide) (middle of chain) -> N-Acetyl-D-glucosamine(anhydrous)N-Acetylmuramyl-tetrapeptide + Two disacharide linked murein units, tetrapeptide corsslinked tetrapeptide (A2pm->D-ala) (middle of chain)  (periplasm)
   Genes: JKJIHJFK_04769 or JKJIHJFK_01017 or JKJIHJFK_01134 or JKJIHJFK_03026 or JKJIHJFK_00846 or JKJIHJFK_01275 or JKJIHJFK_04550 or JKJIHJFK_03227

506. Murein crosslinking transpeptidase 1B:(A2pm->A2pm) (periplasm)
   Two linked disacharide pentapeptide murein units (uncrosslinked, middle of chain) -> D-alanyl-D-alanine zwitterion + Two disacharide linked murein units, pentapeptide corsslinked tripeptide (A2pm->A2pm) (middle of chain)  (periplasm)
   Genes: JKJIHJFK_02321 or JKJIHJFK_03746

507. Murein L,D-carboxypeptidase (murein5px3p) (periplasm)
   water + Two disacharide linked murein units, pentapeptide corsslinked tripeptide (A2pm->A2pm) (middle of chain) -> D-alanyl-D-alanine zwitterion + Two disacharide linked murein units, tripeptide crosslinked tripeptide (A2pm->A2pm) (middle of chain)  (periplasm)
   Genes: JKJIHJFK_03746 or JKJIHJFK_01921 or JKJIHJFK_03211 or JKJIHJFK_02321 or JKJIHJFK_03860

508. Murein L,D-endopeptidase (murein3px3p) (periplasm)
   water + Two disacharide linked murein units, tripeptide crosslinked tripeptide (A2pm->A2pm) (middle of chain) -> Two linked disacharide tripeptide murein units (uncrosslinked, middle of chain)  (periplasm)
   Genes: JKJIHJFK_01499

509. Murein L,D-endopeptidase (murein5px3p) (periplasm)
   water + Two disacharide linked murein units, pentapeptide corsslinked tripeptide (A2pm->A2pm) (middle of chain) -> Two linked disacharide pentapeptide and tripeptide murein units (uncrosslinked, middle of chain)  (periplasm)
   Genes: JKJIHJFK_01499

510. Murein D,D-carboxypeptidase (murein5p3p) (periplasm)
   water + Two linked disacharide pentapeptide and tripeptide murein units (uncrosslinked, middle of chain) -> D-alanine + Two linked disacharide tetrapeptide and tripeptide murein units (uncrosslinked, middle of chain)  (periplasm)
   Genes: JKJIHJFK_04095 or JKJIHJFK_00631 or JKJIHJFK_03836 or JKJIHJFK_01895 or JKJIHJFK_01402 or JKJIHJFK_04342

511. DsbC:glutathione thiotransferase
   Protein disulfide isomerase II (oxidized) + 2 glutathionate(1-) -> Protein disulfide isomerase II (reduced) + glutathione disulfide(2-)  (periplasm)
   Genes: JKJIHJFK_00917

512. DsbG:glutathione thiotransferase
   Periplasmic disulfide isomerase/thiol-disulphide oxidase (oxidized) + 2 glutathionate(1-) -> Periplasmic disulfide isomerase/thiol-disulphide oxidase (reduced) + glutathione disulfide(2-)  (periplasm)
   Genes: JKJIHJFK_04122

513. Phospholipase A2 (phosphatidylethanolamine, n-C14:1) (periplasm)
   water + Phosphatidylethanolamine (ditetradec-7-enoyl, n-C14:1) -> 1-Acyl-sn-glycero-3-phosphoethanolamine (n-C14:1) + hydron + myristoleate  (periplasm)
   Genes: JKJIHJFK_05346

514. Lysophospholipase L1 (2-acylglycerophosphoethanolamine, n-C14:1) (periplasm)
   1-Acyl-sn-glycero-3-phosphoethanolamine (n-C14:1) + water -> glycerophosphatidylethanolamine + hydron + myristoleate  (periplasm)
   Genes: JKJIHJFK_04210

515. Phospholipase A2 (phosphatidylethanolamine, n-C18:1) (periplasm)
   water + Phosphatidylethanolamine (dioctadec-11-enoyl, n-C18:1) -> 1-Acyl-sn-glycero-3-phosphoethanolamine (n-C18:1) + hydron + oleate  (periplasm)
   Genes: JKJIHJFK_05346

516. Lysophospholipase L1 (2-acylglycerophosphoethanolamine, n-C18:1) (periplasm)
   1-Acyl-sn-glycero-3-phosphoethanolamine (n-C18:1) + water -> glycerophosphatidylethanolamine + hydron + oleate  (periplasm)
   Genes: JKJIHJFK_04210

517. Phospholipase A2 (phosphatidylethanolamine, n-C14:0) (periplasm)
   water + Phosphatidylethanolamine (ditetradecanoyl, n-C14:0) -> 1-myristoyl-sn-glycero-3-phosphoethanolamine zwitterion + hydron + tetradecanoate  (periplasm)
   Genes: JKJIHJFK_05346

518. Murein D,D-carboxypeptidase (murein5p5p) (periplasm)
   water + Two linked disacharide pentapeptide murein units (uncrosslinked, middle of chain) -> D-alanine + Two linked disacharide pentapeptide and tetrapeptide murein units (uncrosslinked, middle of chain)  (periplasm)
   Genes: JKJIHJFK_04095 or JKJIHJFK_00631 or JKJIHJFK_03836 or JKJIHJFK_01895 or JKJIHJFK_01402 or JKJIHJFK_04342

519. N-Acetyl-D-glucosamine(anhydrous)N-Acetylmuramyl-tetrapeptide beta -1,4-N-acetylglucosaminidase
   N-Acetyl-D-glucosamine(anhydrous)N-Acetylmuramyl-tetrapeptide + water -> N-acetyl-D-glucosamine + 1,6-anhydrous-N-Acetylmuramyl-tetrapeptide  (cytosol)
   Genes: JKJIHJFK_03217

520. Anhydrous-N-Acetylmuramyl-tetrapeptide L,D-carboxypeptidase
   1,6-anhydrous-N-Acetylmuramyl-tetrapeptide + water -> D-alanine + 1,6-anhydrous-N-Acetylmuramyl-tripeptide  (cytosol)
   Genes: JKJIHJFK_03027

521. Anhydrous-N-Acetylmuramyl-tetrapeptide amidase
   1,6-anhydrous-N-Acetylmuramyl-tetrapeptide + water -> L-alanine-D-glutamate-meso-2,6-diaminoheptanedioate-D-alanine + 1,6-anhydro-N-acetyl-beta-muramate  (cytosol)
   Genes: JKJIHJFK_04651

522. Murein L,D-carboxypeptidase (murein5p5p) (periplasm)
   water + Two linked disacharide pentapeptide murein units (uncrosslinked, middle of chain) -> D-alanyl-D-alanine zwitterion + Two linked disacharide pentapeptide and tripeptide murein units (uncrosslinked, middle of chain)  (periplasm)
   Genes: JKJIHJFK_03211 or JKJIHJFK_02321 or JKJIHJFK_03860 or JKJIHJFK_03746 or JKJIHJFK_01921

523. Phosphatidylglycerol phosphate phosphatase (periplasm, n-C14:0)
   water + Phosphatidylglycerophosphate (didodecanoyl, n-C12:0) -> Phosphatidylglycerol (didodecanoyl, n-C12:0) + hydrogenphosphate  (periplasm)
   Genes: JKJIHJFK_04296 or JKJIHJFK_02863

524. Phosphatidylglycerol phosphate phosphatase (periplasm, n-C18:1)
   water + Phosphatidylglycerophosphate (dioctadec-11-enoyl, n-C18:1) -> Phosphatidylglycerol (dioctadec-11-enoyl, n-C18:1) + hydrogenphosphate  (periplasm)
   Genes: JKJIHJFK_04296 or JKJIHJFK_02863

525. Lysophospholipase L2 (2-acylglycerophosphoglycerol, n-C14:0)
   2-Acyl-sn-glycero-3-phosphoglycerol (n-C14:0) + water -> sn-glycero-3-phosphoglycerol(1-) + hydron + tetradecanoate  (cytosol)
   Genes: JKJIHJFK_05342

526. Lysophospholipase L2 (2-acylglycerophosphoglycerol, n-C16:0)
   2-Acyl-sn-glycero-3-phosphoglycerol (n-C16:0) + water -> sn-glycero-3-phosphoglycerol(1-) + hydron + hexadecanoate  (cytosol)
   Genes: JKJIHJFK_05342

527. Lysophospholipase L2 (2-acylglycerophosphoglycerol, n-C12:0)
   2-Acyl-sn-glycero-3-phosphoglycerol (n-C12:0) + water -> dodecanoate + sn-glycero-3-phosphoglycerol(1-) + hydron  (cytosol)
   Genes: JKJIHJFK_05342

528. Phosphoethanolamine transferase (c-C16:1)
   (Kdo)2-lipid A(6-) (E. coli) + Phosphatidylethanolamine (dihexadec-9enoyl, n-C16:1) -> 1,2-di-palmitoleoyl-2-sn-glycerol + Phosphoethanolamine KDO(2)-lipid (A)  (periplasm)
   Genes: JKJIHJFK_00251

529. Phosphatidylserine syntase (n-C16:0)
   CDP-dipalmitoyl-sn-glycerol(2-) + L-serine -> cytidine 5'-monophosphate(2-) + hydron + Phosphatidylserine (dihexadecanoyl, n-C16:0)  (cytosol)
   Genes: JKJIHJFK_01248

530. Phosphatidylglycerol phosphate phosphatase (periplasm, n-C16:1)
   water + Phosphatidylglycerophosphate (dihexadec-9-enoyl, n-C16:1) -> Phosphatidylglycerol (dihexadec-9-enoyl, n-C16:1) + hydrogenphosphate  (periplasm)
   Genes: JKJIHJFK_04296 or JKJIHJFK_02863

531. Phospholipase A1 (phosphatidylethanolamine, n-C14:1) (periplasm)
   water + Phosphatidylethanolamine (ditetradec-7-enoyl, n-C14:1) -> 2-Acyl-sn-glycero-3-phosphoethanolamine (n-C14:1) + hydron + myristoleate  (periplasm)
   Genes: JKJIHJFK_05346

532. Lysophospholipase L2 (2-acylglycerophosphoethanolamine, n-C12:0)
   2-Acyl-sn-glycero-3-phosphoethanolamine (n-C12:0) + water -> dodecanoate + glycerophosphatidylethanolamine + hydron  (cytosol)
   Genes: JKJIHJFK_05342

533. Phospholipase A2 (phosphatidylethanolamine, n-C12:0) (periplasm)
   water + Phosphatidylethanolamine (didodecanoyl, n-C12:0) -> PE(12:0/0:0) + dodecanoate + hydron  (periplasm)
   Genes: JKJIHJFK_05346

534. Lysophospholipase L2 (2-acylglycerophosphotidate, n-C12:0)
   2-dodecanoyl-sn-glycerol 3-phosphate + water -> dodecanoate + sn-glycerol 3-phosphate(2-) + 2 hydron  (cytosol)
   Genes: JKJIHJFK_05342

535. Phospholipase A2 (phosphatidylethanolamine, n-C16:1) (periplasm)
   water + Phosphatidylethanolamine (dihexadec-9enoyl, n-C16:1) -> 1-Acyl-sn-glycero-3-phosphoethanolamine (n-C16:1) + hydron + palmitoleate  (periplasm)
   Genes: JKJIHJFK_05346

536. Lysophospholipase L1 (2-acylglycerophosphoethanolamine, n-C16:1) (periplasm)
   1-Acyl-sn-glycero-3-phosphoethanolamine (n-C16:1) + water -> glycerophosphatidylethanolamine + hydron + palmitoleate  (periplasm)
   Genes: JKJIHJFK_04210

537. Lysophospholipase L2 (2-acylglycerophosphotidate, n-C14:0)
   2-tetradecanoyl-sn-glycerol 3-phosphate + water -> sn-glycerol 3-phosphate(2-) + 2 hydron + tetradecanoate  (cytosol)
   Genes: JKJIHJFK_05342

538. Lysophospholipase L2 (2-acylglycerophosphotidate, n-C16:0)
   2-hexadecanoyl-sn-glycerol 3-phosphate + water -> sn-glycerol 3-phosphate(2-) + 2 hydron + hexadecanoate  (cytosol)
   Genes: JKJIHJFK_05342

539. Lysophospholipase L2 (2-acylglycerophosphotidate, n-C16:1)
   2-hexadec-9-enoyl-sn-glycerol 3-phosphate + water -> sn-glycerol 3-phosphate(2-) + 2 hydron + palmitoleate  (cytosol)
   Genes: JKJIHJFK_05342

540. Lysophospholipase L2 (2-acylglycerophosphotidate, n-C18:0)
   2-octadecanoyl-sn-glycerol 3-phosphate + water -> sn-glycerol 3-phosphate(2-) + 2 hydron + octadecanoate  (cytosol)
   Genes: JKJIHJFK_05342

541. Lysophospholipase L2 (2-acylglycerophosphotidate, n-C18:1)
   2-octadec-11-enoyl-sn-glycerol 3-phosphate + water -> sn-glycerol 3-phosphate(2-) + 2 hydron + oleate  (cytosol)
   Genes: JKJIHJFK_05342

542. Cyclic pyranopterin monophosphate synthase
   GTP(4-) + water -> Cyclic pyranopterin monophosphate + diphosphate(3-)  (cytosol)
   Genes: JKJIHJFK_03896 and JKJIHJFK_03898

543. Lipoate-ATP adenylate transferase
   ATP(4-) + (R)-lipoic acid -> Lipoyl-AMP + diphosphate(3-)  (cytosol)
   Genes: JKJIHJFK_04775

544. Lipoyl-adenylate protein ligase
   Lipoyl-AMP -> adenosine 5'-monophosphate(2-) + Lipoate (protein bound)  (cytosol)
   Genes: JKJIHJFK_04775

545. 1-O-Methyl-Beta-D-glucuronidase
   water + 1-O-methyl-Beta-D-glucuronate -> D-glucopyranuronate + methanol  (cytosol)
   Genes: JKJIHJFK_02386

546. Enterochelin Esterase (Fe containing)
   Fe-enterobactin + water -> 2-3-dihydroxybenzoylserine trimer-Fe-III  (cytosol)
   Genes: JKJIHJFK_04143

547. Fe(III)-(2,3-dihydroxybenzoylserine)3 reductase via NADPH
   2 2-3-dihydroxybenzoylserine trimer-Fe-III + NADPH(4-) -> 2 2-3-dihydroxybenzoylserine trimer + 2 iron(2+) + 3 hydron + NADP(3-)  (cytosol)
   Genes: JKJIHJFK_00744

548. tellurite methyltransferase
   (S)-S-adenosyl-L-methionine + tellurite -> S-adenosyl-L-homocysteine zwitterion + methanetelluronate(1-)  (cytosol)
   Genes: JKJIHJFK_02679

549. Phospho-AI-2 isomerase
   (2S)-2-hydroxy-3,4-diketopentyl phosphate(2-) -> 3-hydroxy-5-phosphonooxypentane-2,4-dione  (cytosol)
   Genes: JKJIHJFK_02586

550. ?-D-xyloside xylohydrolase
   water + Isoprimeverose -> D-glucopyranose + D-xylopyranose  (cytosol)
   Genes: JKJIHJFK_00142

551. Phosphoethanolamine transferase (c-C16:1)
   (Kdo)2-lipid A(6-) (E. coli) + Phosphatidylethanolamine (dioctadec-11-enoyl, n-C18:1) -> 1,2-di-[(11Z)-octadecenoyl]glycerol + Phosphoethanolamine KDO(2)-lipid (A)  (periplasm)
   Genes: JKJIHJFK_00251

552. Acid phosphatase (FMN)
   FMN + water -> hydrogenphosphate + riboflavin  (periplasm)
   Genes: JKJIHJFK_04334

553. cyclic bis(3'->5')diguanylate 3'-guanylylhydrolase
   Ecoli_panGEMs__C16463 + water -> pGpG(3-)  (cytosol)
   Genes: JKJIHJFK_02181 and JKJIHJFK_03844 and JKJIHJFK_01647 and JKJIHJFK_03412 and JKJIHJFK_01437 and JKJIHJFK_00271 and JKJIHJFK_05085 and JKJIHJFK_04257 and JKJIHJFK_02616

554. S-adenosyl-L-methionine:tRNA 5-(aminomethyl)-2-thiouridylate N-methyltransferase
   Ecoli_panGEMs__C11478 + (S)-S-adenosyl-L-methionine -> Ecoli_panGEMs__C04728 + S-adenosyl-L-homocysteine zwitterion  (cytosol)
   Genes: JKJIHJFK_01503

555. 6-carboxy-5,6,7,8-tetrahydropterin ammonia-lyase
   Ecoli_panGEMs__cph4 -> 7-carboxylato-7-deazaguanine + Ecoli_panGEMs__nh4  (cytosol)
   Genes: JKJIHJFK_01056

556. acyl-CoA:L-glutamine N-acyltransferase
   Ecoli_panGEMs__acoa + L-glutamine -> Ecoli_panGEMs__C02716 + coenzyme A(4-)  (cytosol)
   Genes: JKJIHJFK_00985

557. N4-acetylcytidine amidohydrolase
   Ecoli_panGEMs__C22293 + water -> acetate + cytidine  (cytosol)
   Genes: JKJIHJFK_00910

558. peptidylproline cis-trans-isomerase
   Ecoli_panGEMs__C03798 -> Ecoli_panGEMs__C03633  (cytosol)
   Genes: JKJIHJFK_00486 and JKJIHJFK_00469 and JKJIHJFK_05395 and JKJIHJFK_04934 and JKJIHJFK_04732 and JKJIHJFK_04182

559. ferrocytochrome-c:hydrogen-peroxide oxidoreductase
   2 Ecoli_panGEMs__focytcc553 + Ecoli_panGEMs__h2o2 -> 2 Ecoli_panGEMs__ficytc + 2 water  (cytosol)
   Genes: JKJIHJFK_00282

560. [Wnt]-O-(9Z)-hexadec-9-enoyl-L-serine acylhydrolase
   Ecoli_panGEMs__C21171 + water -> Ecoli_panGEMs__C08362 + Ecoli_panGEMs__C21172  (cytosol)
   Genes: JKJIHJFK_04952 and JKJIHJFK_04043

561. CDP-diacylglycerol:phosphatidylglycerol diacylglycerolphosphotransferase (CMP-forming)
   Ecoli_panGEMs__cdpdag_cho + Ecoli_panGEMs__pglyc_cho -> Ecoli_panGEMs__clpn_cho + cytidine 5'-monophosphate(2-)  (cytosol)
   Genes: JKJIHJFK_03276

562. glutathione gamma-glutamyl cyclotransferase (5-oxo-L-proline producing)
   glutathionate(1-) -> Ecoli_panGEMs__5oxpro + L-cysteinylglycine zwitterion  (cytosol)
   Genes: JKJIHJFK_02992

563. 2-O-(alpha-D-mannosyl)-3-phosphoglycerate phosphohydrolase
   Ecoli_panGEMs__C11516 + water -> Ecoli_panGEMs__manglyc + hydrogenphosphate  (cytosol)
   Genes: JKJIHJFK_02013

564. Ferrichrome Fe(III)-loading reaction (spontaneous)
   iron(3+) + Ferrichrome minus Fe(III) -> Ferrichrome  (extracellular space)
   Genes: none (spontaneous)

565. Aerobactin Fe-loading reaction (spontaneous)
   aerobactinate(3-) + iron(3+) -> Aerobactin  (extracellular space)
   Genes: none (spontaneous)

566. Ferroxamine Fe3-loading reaction (spontaneous)
   iron(3+) + Ferroxamine minus Fe(3) -> Generic ferrioxamine-Fe-III  (extracellular space)
   Genes: none (spontaneous)

567. Enterobactin Fe(III) binding (spontaneous)
   enterobactin + iron(3+) -> Fe-enterobactin  (extracellular space)
   Genes: none (spontaneous)

568. Fe(III) hydroxamate Fe-loading reaction (spontaneaous)
   iron(3+) + Fe(III)hydoxamate, unloaded -> Fe(III)hydroxamate  (extracellular space)
   Genes: none (spontaneous)

569. Coprogen Fe-loading reaction (spontaneaous)
   Coprogen unloaded (no Fe(III)) + iron(3+) -> Coprogen  (extracellular space)
   Genes: none (spontaneous)

570. Dicitrate Fe(III) binding (spontaneous)
   2 citrate(3-) + iron(3+) -> Fe(III)dicitrate  (extracellular space)
   Genes: none (spontaneous)

571. O16 antigen polymerase (periplasm)
   2 O16 antigen undecaprenyl diphosphate -> hydron + (O16 antigen)x2 undecaprenyl diphosphate + ditrans,polycis-undecaprenyl diphosphate(3-)  (periplasm)
   Genes: GAP

572. O16 antigen polymerase (periplasm)
   (O16 antigen)x2 undecaprenyl diphosphate + O16 antigen undecaprenyl diphosphate -> hydron + (O16 antigen)x3 undecaprenyl diphosphate + ditrans,polycis-undecaprenyl diphosphate(3-)  (periplasm)
   Genes: GAP

573. O16 antigen polymerase (periplasm)
   (O16 antigen)x3 undecaprenyl diphosphate + O16 antigen undecaprenyl diphosphate -> hydron + (O16 antigen)x4 undecaprenyl diphosphate + ditrans,polycis-undecaprenyl diphosphate(3-)  (periplasm)
   Genes: GAP

574. O16 anitgen (x4) ligase (periplasm)
   Core oligosaccharide lipid A + (O16 antigen)x4 undecaprenyl diphosphate -> hydron + (O16 antigen)x4 core oligosaccharide lipid A + ditrans,polycis-undecaprenyl diphosphate(3-)  (periplasm)
   Genes: GAP

575. 2-hydroxycyclohepta-1,4,6-triene-1-carboxyl-CoA thioesterase
   2-hydroxycyclohepta-1,4,6-triene-1-carboxyl-CoA + water -> 2-hydroxycyclohepta-1,4,6-triene-1-carboxylate + coenzyme A(4-)  (cytosol)
   Genes: GAP

576. aconitase (half-reaction A, Citrate hydro-lyase)
   citrate(3-) <-> cis-aconitate(3-) + water  (cytosol)
   Genes: JKJIHJFK_04643 or JKJIHJFK_02865

577. Fe-enterobactin reduction via nadph
   2 Fe-enterobactin + NADPH(4-) -> 2 enterobactin + 2 iron(2+) + hydron + NADP(3-)  (cytosol)
   Genes: JKJIHJFK_00744

578. Ferric-dicitrate reductase via nadph
   2 Fe(III)dicitrate + NADPH(4-) -> 4 citrate(3-) + 2 iron(2+) + hydron + NADP(3-)  (cytosol)
   Genes: JKJIHJFK_00744